One subsystem of Path2Models BMID000000142432, a genome-scale metabolic model of Mycobacterium intracellulare (strain ATCC 13950 / DSM 43223 / JCM 6384 / NCTC 13025 / 3600): 8 reactions and 26 genes.
The model assigns no subsystems; reactions are grouped by the KEGG pathway of their KEGG reaction, so a group may be only a fragment of its pathway. Arrows are two-way because the pipeline did not curate directions.

- H2O + (4R)-limonene 1beta,2beta-epoxide + NAD(+) <-> H(+) + NADH(2-) + dioxygen + (4R)-limonene in the intracellular. limonene 1,2-monooxygenase (EC 1.14.13.107), encoded by OCU_RS27240 [OCU_04550] or OCU_RS37635 [OCU_25970].
- H2O + (4R)-limonene 1beta,2beta-epoxide + NADP(+) <-> H(+) + dioxygen + NADPH + (4R)-limonene in the intracellular. limonene,NADPH:oxygen oxidoreductase (EC 1.14.13.107), encoded by OCU_RS27240 [OCU_04550] or OCU_RS37635 [OCU_25970].
- H2O + a (4S)-1,2-epoxymenth-8-ene + NAD(+) <-> H(+) + NADH(2-) + dioxygen + (4S)-limonene in the intracellular. (S)-limonene,NADH:oxygen oxidoreductase (EC 1.14.13.107), encoded by OCU_RS27240 [OCU_04550] or OCU_RS37635 [OCU_25970].
- H2O + NADP(+) + a (4S)-1,2-epoxymenth-8-ene <-> H(+) + dioxygen + NADPH + (4S)-limonene in the intracellular. (S)-limonene,NADPH:oxygen oxidoreductase (EC 1.14.13.107), encoded by OCU_RS27240 [OCU_04550] or OCU_RS37635 [OCU_25970].
- H2O + (4R)-limonene 1beta,2beta-epoxide <-> (1S,2S,4R)-limonene-1,2-diol in the intracellular. limonene-1,2-epoxide hydrolase (EC 3.3.2.8), encoded by OCU_RS37345 [OCU_25340] or OCU_RS41795 [OCU_34650].
- 3-Hydroxy-2,6-dimethyl-5-methylene-heptanoyl-CoA <-> trans-2-Methyl-5-isopropylhexa-2,5-dienoyl-CoA + H2O in the intracellular. trans-2-Methyl-5-isopropylhexa-2,5-dienoyl-CoA hydro-lyase (EC 4.2.1.17), encoded by OCU_RS26265 [OCU_02570] or echA20 [OCU_05230] or OCU_RS27735 [OCU_05570] or OCU_RS27850 [OCU_05820] or OCU_RS29210 [OCU_08540] or OCU_RS29445 [OCU_09020] or OCU_RS29725 [OCU_09580] or OCU_RS30405 [OCU_10980] or OCU_RS30410 [OCU_10990] or OCU_RS30840 [OCU_11890] or OCU_RS31765 [OCU_13850] or OCU_RS33640 [OCU_17660] or OCU_RS34575 [OCU_19620] or OCU_RS40250 [OCU_31480] or OCU_RS41510 [OCU_34070] or OCU_RS42075 [OCU_35220] or OCU_RS43145 [OCU_37380] or OCU_RS46195 [OCU_43650] or OCU_RS46205 [OCU_43670] or OCU_RS46390 [OCU_44020] or OCU_RS47150 [OCU_45610] or OCU_RS48590 [OCU_48680].
- 3-Hydroxy-2,6-dimethyl-5-methylene-heptanoyl-CoA <-> cis-2-Methyl-5-isopropylhexa-2,5-dienoyl-CoA + H2O in the intracellular. cis-2-Methyl-5-isopropylhexa-2,5-dienoyl-CoA hydro-lyase (EC 4.2.1.17), encoded by OCU_RS26265 [OCU_02570] or echA20 [OCU_05230] or OCU_RS27735 [OCU_05570] or OCU_RS27850 [OCU_05820] or OCU_RS29210 [OCU_08540] or OCU_RS29445 [OCU_09020] or OCU_RS29725 [OCU_09580] or OCU_RS30405 [OCU_10980] or OCU_RS30410 [OCU_10990] or OCU_RS30840 [OCU_11890] or OCU_RS31765 [OCU_13850] or OCU_RS33640 [OCU_17660] or OCU_RS34575 [OCU_19620] or OCU_RS40250 [OCU_31480] or OCU_RS41510 [OCU_34070] or OCU_RS42075 [OCU_35220] or OCU_RS43145 [OCU_37380] or OCU_RS46195 [OCU_43650] or OCU_RS46205 [OCU_43670] or OCU_RS46390 [OCU_44020] or OCU_RS47150 [OCU_45610] or OCU_RS48590 [OCU_48680].
- H2O + a (4S)-1,2-epoxymenth-8-ene <-> (1R,2R,4S)-limonene-1,2-diol in the intracellular. limonene-1,2-epoxide hydrolase (EC 3.3.2.8), encoded by OCU_RS37345 [OCU_25340] or OCU_RS41795 [OCU_34650].

Subsystem: Limonene and pinene degradation